One subsystem of AGORA2 Clostridium perfringens C str JGS1495, a genome-scale metabolic model of Clostridium perfringens C str JGS1495, version 2.01: 501 reactions and 118 genes.

1. Demand for ATP, Cytosolic
   ATP + Water => ADP + proton + hydrogenphosphate  (cytosol)

2. DNA replication
   => DNA replication  (cytosol)
   Genes: CPC_RS02875 and CPC_RS16225 and (CPC_RS08905 or scpB) and CPC_RS07115 and CPC_RS06535 and (CPC_RS07220 or WP_004455763.1 or WP_003451231.1 or CPC_RS08370 or CPC_RS10465 or I6G60_RS15025 or I6G60_RS01735) and unknown gene and (WP_003451049.1 or CPC_RS07095) and CPC_RS10155 and (CPC_RS15865 or CPC_RS16220) and CPC_RS10645 and CPC_RS03015 and CPC_RS00790 and (CPC_RS03085 or WP_003449413.1) and (CPC_RS08900 or WP_003451278.1) and CPC_RS06950 and CPC_RS07570 and (WP_003451048.1 or CPC_RS07090) and (CPC_RS07120 or dnaA) and unknown gene and CPC_RS07575 and CPC_RS07700 and (WP_003451076.1 or CPC_RS07875)

3. Protein biosynthesis
   => Protein biosynthesis  (cytosol)
   Genes: CPC_RS06225 and CPC_RS10095 and CPC_RS08475 and CPC_RS07245 and CPC_RS15315 and CPC_RS03055 and CPC_RS02930 and unknown gene and CPC_RS15365 and CPC_RS13840 and CPC_RS15435 and CPC_RS08255 and unknown gene and CPC_RS15325 and CPC_RS08500 and (CPC_RS12300 or CPC_RS08260) and (CPC_RS02885 or WP_004455788.1) and CPC_RS15320 and CPC_RS02990 and CPC_RS15480 and (CPC_RS15530 or CPC_RS15445) and CPC_RS15400 and CPC_RS00130 and CPC_RS07800 and CPC_RS15395 and unknown genes and CPC_RS15390 and CPC_RS15345 and CPC_RS03095 and CPC_RS08325 and CPC_RS03035 and CPC_RS15380 and CPC_RS05565 and CPC_RS11480 and CPC_RS08480 and CPC_RS15710 and CPC_RS15430 and CPC_RS15385 and CPC_RS06430 and CPC_RS10090 and CPC_RS08505 and CPC_RS12795 and unknown gene and CPC_RS07215 and CPC_RS15340 and unknown gene and CPC_RS03190 and CPC_RS10065 and CPC_RS03290 and unknown gene and CPC_RS10060 and CPC_RS15350 and CPC_RS12880 and CPC_RS15370 and CPC_RS15310 and CPC_RS15485 and CPC_RS15440 and CPC_RS10530 and CPC_RS06655 and (WP_003450317.1 or CPC_RS05530) and unknown gene and CPC_RS15330 and CPC_RS10070 and CPC_RS15375 and unknown gene and CPC_RS15360 and CPC_RS15455 and CPC_RS15355 and CPC_RS06310 and CPC_RS07705 and CPC_RS07225 and CPC_RS09025 and CPC_RS15335 and CPC_RS07125 and CPC_RS11050

4. RNA transcription
   => RNA transcription  (cytosol)
   Genes: CPC_RS06710 and unknown gene and (rpoD or CPC_RS07880) and (CPC_RS03005 or WP_011592611.1) and CPC_RS03150 and CPC_RS03050 and unknown genes and (rnpA or CPC_RS07130) and CPC_RS15450 and CPC_RS10075 and CPC_RS10080 and unknown gene

Boundary reactions, cytosol, leaves the system: 4-Hydroxy-benzyl alcohol; 5-deoxyribose; 5-Methylthio-D-ribose; Hydroquinone; Sodium; Biotin; teichuronic acid (GlcA + GalNac, 45 repeating unit).

Boundary reactions, cytosol, both ways: 4,5-dihydroxy-2,3-pentanedione; Produced biomass; Peptidoglycan polymer (n-1 subunits).

Boundary reactions, extracellular space, both ways: 1,5-Diaminopentane; 1-hydroxy S-ibuprofen; 1-hydroxy S-ibuprofen-glucuronide; 1-OH-midazolam-glucuronide; 1-OH-midazolam; meso-2,6-Diaminoheptanedioate; 2-hydroxy-atorvastatin-acid / ortho-hydroxy-atorvastatin acid; 2-hydroxy-atorvastatin-acyl-glucuronide; 2-hydroxy-atorvastatin-lactone / ortho-hydroxy-atorvastatin lactone; 2-hydroxy-atorvastatin-lactone-glucuronide; 2-hydroxy-S-ibuprofen; 2-hydroxy S-ibuprofen-glucuronide; 2-Hydroxycarbamazepine; 2-Hydroxy Carbamazepine Glucuronide; 2-Hydroxymetronidazole; 2-Hydroxymetronidazole Glucuronide; 3-hydroxy S-ibuprofen; 3-hydroxy S-ibuprofen-glucuronide; 3-methoxy-acetaminophen; 3-Hydroxycarbamazepine; 3-Hydroxy Carbamazepine Glucuronide; 3-Hydroxydesloratadine; 3-Hydroxydesloratadine Glucuronide; 3-Hydroxy N-Desethylamiodarone (3-Hydroxy_MDEA) (M8); 3-Hydroxy N-Desethylamiodarone Glucuronide (3-Hydroxy_MDEA_Glc) (M15); 3-Hydroxymorphinan; 3-Hydroxymorphinan O-Glucuronide; 4-Aminobutanoate; 4-Dehydroxytempol; 4-Dehydroxytempol 1-O-Glucuronide; 4-OH-midazolam-glucuronide; 4-Hydroxydiclofenac; 4-Hydroxydiclofenac Glucuronide; 4-Hydroxybenzyl Ketoprofen; 4-Hydroxybenzyl Ketoprofen Glucuronide; 4-Hydroxy Levamisole (M1); 4-Hydroxy Levamisole Glucuronide; 4-Hydroxymethamphetamine; 4-Hydroxymethamphetamine Glucuronide; 4-Hydroxypropanolol; 4-Hydroxypropranolol Glucuronide; 4-Hydroxytriazolam; 4-Hydroxy Triazolam Glucuronide; 4-Hydroxyvoriconazole; 4-Hydroxyvoriconazole Glucuronide; 4-OH-midazolam; 5-Fluorouracil; 5-Hydroxy-Sulfapyridine; 5-Hydroxy-Sulfapyridine-O-Glucuronide; 5-hydroxy-fluvastatin; 5-hydroxy-fluvastatin-glucuronide; 6-beta-OH-gliclazide; 6-beta-OH-gliclazide-glucuronide; 6-hydroxy-fluvastatin; 6-hydroxy-fluvastatin-glucuronide; 7-Aminoclonazepam; 7-beta-OH-gliclazide; 7-beta-OH-gliclazide-glucuronide; 7-hydroxy-Efavirenz; 7-hydroxy-Efavirenz Glucuronide; 8,14-Dihydroxyefavirenz; 8,14-Dihydroxyefavirenz Glucuronide; 8-hydroxy-Efavirenz; 8-hydroxy-Efavirenz Glucuronide; chenodeoxycholate; lithocholate; taurolithocholate; glycolithocholate; Glycodeoxycholic Acid; N-Hydroxylated Phenacetin; N-Hydroxylated Phenacetin Glucuronide; R-6-Hydroxywarfarin; R-6-Hydroxywarfarin Glucuronate; R-7-Hydroxywarfarin; R-7-Hydroxy Warfarin Glucuronate; R-8-Hydroxywarfarin; R-8-Hydroxywarfarin Glucuronate; S-4-Hydroxywarfarin; S-4-Hydroxywarfarin Glucuronate; S-6-Hydroxywarfarin; S-6-Hydroxywarfarin Glucuronate; Acetate; Acetyl 4-Aminobenzoylglycine; Acetyl 4-Aminobenzoylglycine Glucuronide; Acetaldehyde; N-acetyl-D-glucosamine; acetaminophen/ paracetamol; Acetaminophen Glucuronide; Acetaminophen glucuronide; N-acetylneuraminate; Adenine; Adenosylcobalamin; D-alanine; L-alanine; L-alanyl-L-aspartate; L-alanyl-L-glutamine; L-alanyl-L-glutamate; L-alanylglycine; L-alanyl-L-histidine; L-alanyl-L-leucine; L-alanyl-L-threonine; 4-Hydroxyalprazolam; 4-Hydroxyalprazolam Glucuronide; Alpha-Hydroxyalprazolam; Alpha-Hydroxyalprazolam Glucuronide; Desmethylalfentanil (AM14); Desmethylalfentanil Glucuronide (AM14 Glucuronide); AM1c (cyclosporine); AM1c-glucuronide (cyclosporine); N-(4-Hydroxyphenyl)Propanamide (AM5); N-(4-Hydroxyphenyl)Propanamide Glucuronide (AM5 Glucuronide); Desmethylnoralfentanil (AM6); Desmethylnoralfentanil Glucuronide (AM6 Glucuronide); Amiodarone; Carboxylamiodarone (M12); Carboxylamiodarone Glucuronide (M19); Amiodarone Glucuronide (M16); 4-Aminobenzoylglycine; 4-Aminobenzoylglycine Glucuronide; Oxidation Product Of M3 M6; Amantadine M6 Glucuronide; 7-Amino Nitrozepam; L-arabinose; Arabinan; Larch arabinogalactan; Arabinoxylan; Arbutin; L-arginine; L-aspartate; atorvastatin-acid; atorvastatin-acyl-glucuronide / G2; atorvastatin-ether-glucuronide -G1; atorvastatin-lactone; atorvastatin-lactone-ether-glucuronide / G3; (R)-3-hydroxybutyrate; (Bis-(P-Hydroxyphenyl)-Pyridyl-2-Methane; Bis-(P-Hydroxy-Phenyl)-Pyridyl-2-Methane Glucuronide; BILR 355; BILR M10; BILR M12; BILR M14; BILR M15; BILR M16; BILR M7; Bosentan; Bosentan Glucuronide; Biotin; Butyrate; benzoate; Benzoic Acid Glucuronide.

Boundary reactions, extracellular space, both ways: calcium(2+); S-carboxy ibuprofen; S-carboxy ibuprofen glucuronide; Cob(I)alamin; Cob(II)alamin; Carbamazepine; Carbamazepine Glucuronide; CD6168; CD6168 Glucuronide; cellobiose; L-cysteinylglycine; Chloramphenicol; Chloramphenicol 3-Glucuronide; Cholate; Citrate; Chloride; Celecoxib; Carboxycelecoxib; Carboxycelecoxib Glucuronide; Celecoxib Glucuronide; Clopidogrel Carboxylic Acid; Clopidogrel Acyl-Beta-D-Glucuronide; Carbon dioxide; Co2+; cerivastatin-M1; cerivastatin-M23; Cu2+; cerivastatin-M1-glucuronide; cerivastatin-M23-glucuronide; L-cysteine; Clonazepam; Deaminated Amiodarone (M5); Deaminated Amiodarone Glucuronide (M14); Diclofenac; Diclofenac Acyl Glucuronide; deoxycholic acid; Di-N-Desethylamiodarone (DDEA); Di-N-Desethylamiodarone Glucuronide Conjugate (DDEA_Glc); Desmethylastemizole; Desmethylastemozole Glucuronide; Dextrin; Gemcitabine; 2,2-Difluorodeoxyuridine; glycochenodeoxycholate; Digoxin; Digoxin 16-Glucuronide; Deleobuvir; Deleobuvir Glucuronide; Dimethylamine; 5-O-Desmethyl Donepezil; 6-O-Desmethyldonepezil; Donepezil Metabolite M11; Donepezil Metabolite M12; Donepezil Metabolite M13; Donepezil Metabolite M14; Donepezil Metabolite M9; Etravarine Dihydroxylated (M4, M5, M6); Etravarine Dihydroxylated Glucuronide; Dihydroxyvoriconazole; Dihydroxyvoriconazole Glucuronide; 2-deoxy-D-ribose; Dextrorphan; Dextrorphan O-Glucuronide; Efavirenz; Efavirenz Glucuronide; Eltrombopag; Eltrombopag Glucuronide (M2); Eltrombopag M3 (Glucuronide Conjugate); Eltrombopag M4 (Glucuronide Conjugate); Estradiol c; 17beta-estradiol 3-glucosiduronic acid; Estriol c; 16-Glucuronide-estriol; Estrone cytosol; estrone 3-glucosiduronic acid; Ethanolamine; Ethanol; Ezetimibe; Ezetimibe Glucuronide; 5-Fluorocytosine; Fe2+; Fe3+; Ferrichrome; Formate; D-Fructose; Fumarate; fluvastatin; fluvstatin-glucuronide; des-isopropyl-dihydro-fluvastatin-tetranor; des-isopropyl-dihydro-fluvastatin-tetranor-glucuronide; D-Galactose; galactitol; D-Galacturonate; D-Glucosamine; glycolaldehyde; glycocholate; glucuronide-conjugate of 3-methoxy-acetaminophen; D-glucose; D-glucuronate; Galantamine; Galantamine Glucuronide; L-glutamate; Glycine; Glycyl-L-asparagine; Glycyl-L-aspartate; glycine betaine; Glycerol; Gly-Cys; Glycyl-L-glutamine; Glycyl-L-glutamate; Glycylleucine; Glycyl-L-methionine; Glycylphenylalanine; Glycylproline; Glycyl-L-tyrosine; Gemfibrozil; Gemfibrozil 1-O-Beta-Glucuronide; Gemfibrozil M1 (4-Ring Hydroxylated Metabolite); Gemfibrozil M2 (Benzyl Alcohol Metabolite); Gemfibrozil M3 (Benzoic Acid Metabolite); M3 Glucuronide; M2 Glucuronide; M1 Glucuronide; glucuronide-thiomethyl-acetaminophen conjugate; proton; Hydrogen; Water; Hydrogen sulfide; L-histidine; Histamine; Hesperetin; Hesperetin 3,7-Diglucuronide; Hesperetin 3-O-Glucuronide (Aglycone Of Hesperidin); Hesperetin 3-O-Sulfate; Hesperetin 3-O-Glucuronide 7-Sulfate; Hesperetin 7-O-Glucuronide (Aglycone Of Hesperidin); Hesperetin 7-O-Sulfate; Hesperetin 7-O-Glucuronide 3-Sulfate; Hypoxanthine; ibuprofen-S; ibuprofen acyl glucuronide; L-isoleucine; Indomethacin; Indomethacin Glucuronide; Indinavir; Indanyl Glucuronide M1; Isosorbide 5-Mononitrate; Isosorbide 5-Mononitrate 2-Beta-D-Glucuronide; potassium; Kestose (2 fru, 1 glc inulin-type fructo-oligosaccharide).

Boundary reactions, extracellular space, both ways: Kestopentaose (4 fru, 1 glc inulin-type fructo-oligosaccharide); Kestotetraose (3 fru, 1 glc inulin-type fructo-oligosaccharide); Ketoprofen (2-(3-Benzoylphenyl)Propionic Acid); Ketoprofen Glucuronide; D-lactate; L-lactate; Lactulose; Lactose; L-leucine; Losartan-E3174/ losartan-M6; Losartan; Losartan-N1-glucuronide; Losartan-M4 (glucuronide derivative); Losartan-N2-glucuronide / Losartan-M7; L-lysine; Maltose; Maltohexaose; maltotriose; D-Mannose; mannotriose (beta-1,4); Midazolam; Midazolam Glucuronide; Midazolam-Glucuronide; Melibiose; L-methionine; L-methionyl-L-alanine; magnesium; Misonidazole; Misonidazole Glucuronide; methylammonium; Mn2+; D-Mannitol; Menaquinone 7; Morphine; Morphine 3-Glucuronide; Morphine 6-Glucuronide; Metronidazole; Metronidazole Beta-D-Glucuronide; Sodium; Nicotinate; Nitrosochloramphenicol; Ammonium; Nitrite; Nitrate; Nisoldipine (M5); Nisoldipine (M5) Glucuronide; Norverapamil; Norverapamil Glucuronide; Nitrazepam, Benzalin, Neozepam; O2; O-Desmethylepigalantamine; O-Desmethylepigalantamine Glucuronide; O-Desmethylgalantamine; O-Desmethylgalantamine Glucuronide; Etravarine Monohydroxylated (M1, M2, M3); Etravarine Monohydroxylated Glucuronide (M7); P-Hydroxyphenobarbital; Phenobarbital O-Glucuronide; Ornithine; L-phenylalanine; Protoheme; p-hydroxyphenylpropionic acid; 3-(3-Hydroxyphenyl)Propionate Glucuronide; Phenacetin Glucuronide; hydrogenphosphate; (R)-Pantothenate; Propionate; Diphosphate; L-proline; Probenecid; Probenecid Acyl Beta-D-Glucuronide; Prontosil; Prontosil Glucuronide; Propranolol; Propranolol Glucuronide; Paroxetine Mi; Paroxetine Mii; Paroxetine Mii Glucuronide; Paroxetine Mi Glucuronide; Putrescine; pitavastatin; pitavastatin-glucuronide; pravastatin; pravastatin glucuronide; Pyridoxamine; R406; Lactam N-Glucuronide Of R406; R529; Glucuronide R529; Regorafenib; regorafenib-N-ß-glucuronide; Repaglinide; Repaglinide Acyl-Beta-D-Glucuronide; D-ribose; Riboflavin; L-Rhamnose; SKF 104557 (N-Despropyl Ropinirole); SKF 104557 Carbamyl Glucuronide; SKF 96990; SKF 96990 Glucuronide; Hydroxy Ropinirole; SKF 89124 Glucuronide; rosuvastatin; rosuvastatin-glucuronide; Salicin; Sb-611855 (Intermediate Of M3); Sb_Y (Intermediate Of M4); D-glucitol; SCH 488128; SCH 57871; SCH 57871 Glucuronide; L-serine; Nw 1689 (N-Dealkylated Safinamide); Nw 1689 Acyl Glucuronide; Sulfathiazole; Sulfathiazole Glucuronide; Siroheme; simvastatin-acyl-glucuronide; 2-Sulfamoylacetylphenol; 2-Sulfamoylacetylphenol Glucuronide; simvastatin dihydroxy acid form; SN-38; SN38 glucuronide; sulfate; Spermidine; Sulfinpyrazone; Sulfinpyrazone Glucuronide; Sulfinpyrazone Sulfone; Sulfinpyrazone Sulfone Glucuronide; Sitagliptin; Sitagliptin M3 (Ether Glucuronide Conjugate Of A Hydroxylated Derivative); Sitagliptin M4 (N-Carbomyl Glucuronide Conjugate); starch, structure 1 (1,6-{7[1,4-Glc], 4[1,4-Glc]}); starch, structure 2 (1,6-{2[1,4-Glc], [1,4-Glc]}); Stachyose; Succinate; Sucrose; N-(2-Methyl-3-Chlorophenyl)-Anthranilic Acid; Taurine; taurocholate; taurochenodeoxycholate; Taurodeoxycholic acid; Troglitazone; Troglitazone Glucuronide; Thiamin; L-threonine; thiomethyl-sulphoxide-conjugate-acetaminophen; Tolfenamic Acid; Tolfenamic Acid 1A; Tolfenamic Acid 1B.

Boundary reactions, extracellular space, both ways: Tolfenamic Acid 1X; Tolfenamic Acid 2; Tolfenamic Acid 2A; Tolfenamic Acid 3; Tolfenamic Acid 4; N-(2-Hydroxymethyl-3-Chlorophenyl)-Anthranilic Acid; N-(2-Hydroxymethyl-3-Chloro-4-Hydroxyphenyl)-Anthranilic Acid; N-(2-Formyl-3-Chlorophenyl) Anthranilic Acid; N-(2-Methyl-3- Chloro-4-Hydroxyphenyl)-Anthranilic Acid; Tolfenamic Acid M4A; N-(2-Methyl-3-Chloro-5-Hydroxyphenyl)-Anthranilic Acid; Tolfenamic Acid M5A; Tolfenamic Acid M5B; N-(2-Carboxy-3-Chlorophenyl)-Anthranilic Acid; N-(2-Methyl-3-Chloro-4-Metoxyphenyl)-Anthranilic Acid; Telmisartan; Telmisartan Glucuronide; thiomethyl-conjugate-acetaminophen; Tolcapone; Tolcapone N-Acetyl Amino Metabolite; Tolcapone N-Acetyl Amino Glucuronide; Tolcapone Amine Derivative; Tolcapone Amine Glucuronide; Tolcapone 3-Beta-D-Glucuronide; Tempol 1-O-Glucuronide And 4-O-Glucoside; Tempol 4-O-Glucoside; Tempol 4-O-Glucuronide; Tempol Hydroxylamine; Trehalose; L-tryptophan; thiomethyl-sulphoxide-acetaminophen-glucuronide; L-tyrosine; uracil; Urea; L-valine; aldehydo-D-xylose; Zinc.

Genes: CPC_RS02875, CPC_RS16225, CPC_RS08905, scpB, CPC_RS07115, CPC_RS06535, CPC_RS07220, WP_004455763.1, WP_003451231.1, CPC_RS08370, CPC_RS10465, I6G60_RS15025, I6G60_RS01735, WP_003451049.1, CPC_RS07095, CPC_RS10155, CPC_RS15865, CPC_RS16220, CPC_RS10645, CPC_RS03015, CPC_RS00790, CPC_RS03085, WP_003449413.1, CPC_RS08900, WP_003451278.1, CPC_RS06950, CPC_RS07570, WP_003451048.1, CPC_RS07090, CPC_RS07120, dnaA, CPC_RS07575, CPC_RS07700, WP_003451076.1, CPC_RS07875, CPC_RS06225, CPC_RS10095, CPC_RS08475, CPC_RS07245, CPC_RS15315, CPC_RS03055, CPC_RS02930, CPC_RS15365, CPC_RS13840, CPC_RS15435, CPC_RS08255, CPC_RS15325, CPC_RS08500, CPC_RS12300, CPC_RS08260, CPC_RS02885, WP_004455788.1, CPC_RS15320, CPC_RS02990, CPC_RS15480, CPC_RS15530, CPC_RS15445, CPC_RS15400, CPC_RS00130, CPC_RS07800, CPC_RS15395, CPC_RS15390, CPC_RS15345, CPC_RS03095, CPC_RS08325, CPC_RS03035, CPC_RS15380, CPC_RS05565, CPC_RS11480, CPC_RS08480, CPC_RS15710, CPC_RS15430, CPC_RS15385, CPC_RS06430, CPC_RS10090, CPC_RS08505, CPC_RS12795, CPC_RS07215, CPC_RS15340, CPC_RS03190, CPC_RS10065, CPC_RS03290, CPC_RS10060, CPC_RS15350, CPC_RS12880, CPC_RS15370, CPC_RS15310, CPC_RS15485, CPC_RS15440, CPC_RS10530, CPC_RS06655, WP_003450317.1, CPC_RS05530, CPC_RS15330, CPC_RS10070, CPC_RS15375, CPC_RS15360, CPC_RS15455, CPC_RS15355, CPC_RS06310, CPC_RS07705, CPC_RS07225, CPC_RS09025, CPC_RS15335, CPC_RS07125, CPC_RS11050, CPC_RS06710, rpoD, CPC_RS07880, CPC_RS03005, WP_011592611.1, CPC_RS03150, CPC_RS03050, rnpA, CPC_RS07130, CPC_RS15450, CPC_RS10075, CPC_RS10080

Subsystem: Exchange/demand reaction